Porphyrin and chlorophyll metabolism in an organism or community that the file does not name
Subsystem of bin52_SPAdes_re-assembly_contigs.fa_assembly.RAST.mdl (vicru93/Community-scale-metabolic-modelling-in-AD), a genome-scale metabolic model of an organism or community that the file does not name. It holds 21 reactions and 10 genes.
The model file names no subsystems; reactions are grouped by the subsystem or pathway that their identifiers have in BiGG, VMH, KEGG or MetaCyc, so a group may be only a fragment of its pathway.

reaction | equation | compartment | EC | gene rule | PMID
rxn03535_c0: ATP:cob(I)yrinic acid-a,c-diamide Cobeta-adenosyltransferase | ATP + H+ + Cob(I)yrinate diamide => Triphosphate + Adenosyl cobyrinate diamide | cytosol | 2.5.1.17 | (bin52_SPAdes_re-assembly_contigs.fa_assembly.RAST.CDS.41_mRNA and bin52_SPAdes_re-assembly_contigs.fa_assembly.RAST.CDS.41) or (bin52_SPAdes_re-assembly_contigs.fa_assembly.RAST.CDS.1573_mRNA and bin52_SPAdes_re-assembly_contigs.fa_assembly.RAST.CDS.1573) | -
rxn42230_c0: [c0] | 2 ATP + Reduced-Flavoproteins + 2 Cbi(II) <=> 3 H+ + 2 Triphosphate + 2 Adenosyl cobinamide + Oxidized-Flavoproteins | cytosol | 2.5.1.17 | (bin52_SPAdes_re-assembly_contigs.fa_assembly.RAST.CDS.41_mRNA and bin52_SPAdes_re-assembly_contigs.fa_assembly.RAST.CDS.41) or (bin52_SPAdes_re-assembly_contigs.fa_assembly.RAST.CDS.1573_mRNA and bin52_SPAdes_re-assembly_contigs.fa_assembly.RAST.CDS.1573) | -
rxn01084_c0: ATP:cob(I)alamin Co-beta-adenosyltransferase | ATP + Cbl <=> Calomide + Triphosphate | cytosol | 2.5.1.17 | (bin52_SPAdes_re-assembly_contigs.fa_assembly.RAST.CDS.41_mRNA and bin52_SPAdes_re-assembly_contigs.fa_assembly.RAST.CDS.41) or (bin52_SPAdes_re-assembly_contigs.fa_assembly.RAST.CDS.1573_mRNA and bin52_SPAdes_re-assembly_contigs.fa_assembly.RAST.CDS.1573) | -
rxn03536_c0: Adenosyl cobinamide kinase | ATP + Adenosyl cobinamide => ADP + H+ + Adenosyl cobinamide phosphate | cytosol | 2.7.1.156 | - | -
rxn03537_c0: Adenosyl cobinamide phosphate guanyltransferase | GTP + Adenosyl cobinamide phosphate => Adenosylcobinamide-GDP + PPi + H+ | cytosol | 2.7.7.62 | - | -
rxn03538_c0: Adenosylcobalamin 5'-phosphate synthase | alpha-Ribazole + Adenosylcobinamide-GDP => H+ + GMP + Calomide | cytosol | 2.7.8.26 | - | -
rxn04385_c0: L-threonine-O-3-phosphate carboxy-lyase | H+ + L-Threonine phosphate => CO2 + (R)-1-Aminopropan-2-yl phosphate | cytosol | 4.1.1.81 | bin52_SPAdes_re-assembly_contigs.fa_assembly.RAST.CDS.869 and bin52_SPAdes_re-assembly_contigs.fa_assembly.RAST.CDS.869_mRNA | -
rxn04384_c0: adenosylcobyric acid:(R)-1-aminopropan-2-yl phosphate ligase | ATP + (R)-1-Aminopropan-2-yl phosphate + Adenosylcobyric acid => ADP + Phosphate + H+ + Adenosyl cobinamide phosphate | cytosol | 6.3.1.10 | bin52_SPAdes_re-assembly_contigs.fa_assembly.RAST.CDS.868 and bin52_SPAdes_re-assembly_contigs.fa_assembly.RAST.CDS.868_mRNA | -
rxn05029_c0: ATP:cobinamide Cobeta-adenosyltransferase | ATP + H+ + Cobinamide => Triphosphate + Adenosyl cobinamide | cytosol | 2.5.1.17 | (bin52_SPAdes_re-assembly_contigs.fa_assembly.RAST.CDS.41_mRNA and bin52_SPAdes_re-assembly_contigs.fa_assembly.RAST.CDS.41) or (bin52_SPAdes_re-assembly_contigs.fa_assembly.RAST.CDS.1573_mRNA and bin52_SPAdes_re-assembly_contigs.fa_assembly.RAST.CDS.1573) | -
rxn02897_c0: Nicotinate-nucleotide:dimethylbenzimidazole phospho-D-ribosyltransferase | Nicotinate ribonucleotide + Dimethylbenzimidazole <=> H+ + Niacin + alpha-Ribazole 5'-phosphate | cytosol | 2.4.2.21 | bin52_SPAdes_re-assembly_contigs.fa_assembly.RAST.CDS.546_mRNA and bin52_SPAdes_re-assembly_contigs.fa_assembly.RAST.CDS.546 | -
rxn03150_c0: alpha-ribazole 5-phosphate phosphatase | H2O + alpha-Ribazole 5'-phosphate => alpha-Ribazole + Phosphate | cytosol | 3.1.3.73 | - | -
rxn05054_c0: adenosylcobyric acid:(R)-1-aminopropan-2-ol ligase (ADP-forming) | ATP + 1-Aminopropan-2-ol + Adenosylcobyric acid => ADP + Phosphate + H+ + Adenosyl cobinamide | cytosol | 6.3.1.10 | bin52_SPAdes_re-assembly_contigs.fa_assembly.RAST.CDS.868 and bin52_SPAdes_re-assembly_contigs.fa_assembly.RAST.CDS.868_mRNA | -
rxn00029_c0: 5-aminolevulinate hydro-lyase (adding 5-aminolevulinate and cyclizing; porphobilinogen-forming) | 2 5-Aminolevulinate => 2 H2O + H+ + Porphobilinogen | cytosol | 4.2.1.24 | - | -
rxn00060_c0: porphobilinogen:(4-[2-carboxyethyl]-3-[carboxymethyl]pyrrol-2-yl)methyltransferase (hydrolysing) | 4 Porphobilinogen + H2O => Hydroxymethylbilane + 4 NH3 | cytosol | 2.5.1.61, 4.3.1.8 | - | -
rxn02264_c0: Hydroxymethylbilane hydro-lyase(cyclizing) | Hydroxymethylbilane => UroporphyrinogenIII + H2O | cytosol | 4.2.1.75 | - | -
rxn02287_c0: S-Adenosyl-L-methionine:uroporphyrin-III C-methyltransferase | 2 S-Adenosyl-L-methionine + UroporphyrinogenIII => 2 S-Adenosyl-homocysteine + H+ + Precorrin 2 | cytosol | 2.1.1.107 | - | -
rxn02774_c0: S-Adenosyl-L-methionine:uroporphyrin-III C-methyltransferase | Precorrin 2 + NAD => Sirohydrochlorin + NADH + 2 H+ | cytosol | 1.3.1.76 | - | -
rxn02056_c0: S-Adenosyl-L-methionine:uroporphyrin-III C-methyltransferase | Sirohydrochlorin + Fe2+ => 2 H+ + Siroheme | cytosol | 4.99.1.4 | - | -
rxn02288_c0: Uroporphyrinogen-III carboxy-lyase | 4 H+ + UroporphyrinogenIII => 4 CO2 + CoproporphyrinogenIII | cytosol | 4.1.1.37 | - | -
rxn04704_c0: coproporphyrinogen-III:S-adenosyl-L-methionine oxidoreductase(decarboxylating) | CoproporphyrinogenIII + 2 S-Adenosyl-L-methionine => 2 CO2 + 2 L-Methionine + ProtoporphyrinogenIX + 2 5'-Deoxyadenosine | cytosol | 1.3.98.3, 1.3.99.22 | - | -
rxn00224_c0: protoheme ferro-lyase (protoporphyrin-forming) | Protoporphyrin + Fe2+ => Heme + 2 H+ | cytosol | 4.99.1.1 | - | -

Genes: bin52_SPAdes_re-assembly_contigs.fa_assembly.RAST.CDS.868, bin52_SPAdes_re-assembly_contigs.fa_assembly.RAST.CDS.868_mRNA, bin52_SPAdes_re-assembly_contigs.fa_assembly.RAST.CDS.41_mRNA, bin52_SPAdes_re-assembly_contigs.fa_assembly.RAST.CDS.41, bin52_SPAdes_re-assembly_contigs.fa_assembly.RAST.CDS.1573_mRNA, bin52_SPAdes_re-assembly_contigs.fa_assembly.RAST.CDS.1573, bin52_SPAdes_re-assembly_contigs.fa_assembly.RAST.CDS.869, bin52_SPAdes_re-assembly_contigs.fa_assembly.RAST.CDS.869_mRNA, bin52_SPAdes_re-assembly_contigs.fa_assembly.RAST.CDS.546_mRNA, bin52_SPAdes_re-assembly_contigs.fa_assembly.RAST.CDS.546